AGORA2 Pseudomonas stutzeri 28a24: Nitrogen metabolism
Organism: Pseudomonas stutzeri 28a24
6 reactions and 3 genes.
Reactions are grouped by the subsystem they have in other AGORA2 strains.

- Cyanate + H2O -> Carbamate in the cytoplasm. carbamate hydro-lyase (EC 4.2.1.104), encoded by Pseudomonas_stutzeri_28a24__.RAST.CDS.3521.
- Carbamate + 2 H+ <-> CO2 + Ammonium in the cytoplasm. carbamate hydro-lyase (EC 4.2.1.104), encoded by Pseudomonas_stutzeri_28a24__.RAST.CDS.3521.
- Cyanate + H+ + Bicarbonate <-> Carbamate + CO2 in the cytoplasm. Cyanate C-N-lyase, encoded by Pseudomonas_stutzeri_28a24__.RAST.CDS.3521.
- NADH + 2 Nitric oxide + 2 O2 -> H+ + NAD+ + 2 Nitrate in the cytoplasm. nitric oxide dioxygenase (EC 1.14.12.17), encoded by Pseudomonas_stutzeri_28a24__.RAST.CDS.1169.
- NADPH + 2 Nitric oxide + 2 O2 -> H+ + NADP+ + 2 Nitrate in the cytoplasm. nitric oxide dioxygenase (EC 1.14.12.17), encoded by Pseudomonas_stutzeri_28a24__.RAST.CDS.1169.
- H2O + 2 H+ + (-)-Ureidoglycolate -> CO2 + glyoxylate + 2 Ammonium in the cytoplasm. Ureidoglycolate hydrolase (EC 3.5.3.19), encoded by Pseudomonas_stutzeri_28a24__.RAST.CDS.3269.